carveme_model (zimmmermann-kogadeeva-group/GEMsembler): Energy Production and Conversion
Organism: an organism or community that the file does not name
4 reactions and 6 genes.
The model file names no subsystems; reactions are grouped by the subsystem or pathway that their identifiers have in BiGG, VMH, KEGG or MetaCyc, so a group may be only a fragment of its pathway.

1. Salicin 6-phosphate glucohydrolase (6PHBG2)
   H2O + Salicin 6-phosphate <=> 2-(Hydroxymethyl)phenol + Beta D glucose 6 phosphate  (cytosol)
   Genes: WP_011101391.1

2. Acetolactate synthase (ACLS_a), EC 2.2.1.6
   H+ + Pyruvate + Thiamine diphosphate => CO2 + Hydroxy ethyl Thiamin diphosphate  (cytosol)
   Genes: WP_003639044.1 and WP_011101672.1
   MetaNetX MNXR95272

3. FADH2 dehydrogenase (menaquinone 7 as acceptor) (FADH2D)
   FADH2 + Menaquinone 7 => FAD + Menaquinol 7  (cytosol)
   Genes: WP_011100962.1 or (WP_011100962.1 and WP_011101372.1)

4. Glyceraldehyde-3-phosphate dehydrogenase (GAPD_1)
   Glyceraldehyde 3-phosphate + NAD+ + Phosphate => 3-Phospho-D-glyceroyl phosphate + NADH + H+  (cytosol)
   Genes: WP_003643974.1

Genes: WP_011101391.1, WP_003639044.1, WP_011101672.1, WP_011100962.1, WP_011101372.1, WP_003643974.1